One subsystem of blankName (saracardoso/Metabolic_Models), a genome-scale metabolic model of Homo sapiens: 12 reactions and 6 genes.

reaction | equation | compartment | EC | gene rule | PMID
MAR02281 | H+ + myristoyl-CoA + NADPH + O2 → (9E)-tetradecenoyl-CoA + 2 H2O + NADP+ | cytosol | 1.14.19.1 | SCD or SCD5 | -
MAR02282 | H+ + myristoyl-CoA + NADPH + O2 → (7Z)-tetradecenoyl-CoA + 2 H2O + NADP+ | cytosol | 1.14.19.1 | SCD or SCD5 | -
MAR02284 | H+ + myristoyl-CoA + NADPH + O2 → 5-tetradecenoyl-CoA + 2 H2O + NADP+ | cytosol | 1.14.19.1 | SCD or SCD5 | -
MAR02286 | H+ + NADPH + O2 + palmitoyl-CoA → 2 H2O + NADP+ + palmitoleoyl-CoA | cytosol | 1.14.19.1 | SCD or SCD5 | -
MAR02287 | H+ + NADPH + O2 + palmitoyl-CoA → 7-hexadecenoyl-CoA + 2 H2O + NADP+ | cytosol | 1.14.19.1 | SCD or SCD5 | -
MAR02292 | H+ + NADPH + O2 + stearoyl-CoA → (13Z)-octadecenoyl-CoA + 2 H2O + NADP+ | cytosol | 1.14.19.1 | SCD or SCD5 | -
MAR02293 | H+ + NADPH + O2 + stearoyl-CoA → cis-vaccenoyl-CoA + 2 H2O + NADP+ | cytosol | 1.14.19.1 | SCD or SCD5 | -
MAR02294 | H+ + NADPH + O2 + stearoyl-CoA → 2 H2O + NADP+ + oleoyl-CoA | cytosol | 1.14.19.1 | SCD or SCD5 or FADS6 | -
MAR02359 | H+ + NADPH + O2 + oleoyl-CoA → (6Z,9Z)-octadecadienoyl-CoA + 2 H2O + NADP+ | cytosol | 1.14.19.- | FADS2 or FADS1 or FADS3 | - Closed in the default model.
MAR02295 | H+ + NADPH + O2 + stearoyl-CoA → (9E)-octadecenoyl-CoA + 2 H2O + NADP+ | cytosol | 1.14.19.1 | SCD or SCD5 | -
MAR02296 | H+ + NADPH + O2 + stearoyl-CoA → (7Z)-octadecenoyl-CoA + 2 H2O + NADP+ | cytosol | 1.14.19.1 | SCD or SCD5 | -
MAR02365 | (8Z,11Z)-eicosadienoyl-CoA + H+ + NADPH + O2 → (5Z,8Z,11Z)-eicosatrienoyl-CoA + 2 H2O + NADP+ | cytosol | 1.14.19.- | FADS2 or FADS1 or FADS3 | -

Subsystem: Fatty acid desaturation (even-chain)